One subsystem of 1386087.3 (emmamglass/PATHGENN), a genome-scale metabolic model of Neisseria meningitidis LNP21362: 15 reactions and 13 genes.
The model file names no subsystems; reactions are grouped by the subsystem or pathway that their identifiers have in BiGG, VMH, KEGG or MetaCyc, so a group may be only a fragment of its pathway.
The model names genes by KEGG entries, such as nme:NMB0574. These are probably homologs, not this organism's own genes.

- 5-Formyltetrahydrofolate + H+ => 5-10-Methenyltetrahydrofolate + H2O in the cytosol. RXN-6321 (EC 2.1.2.10), encoded by nme:NMB0574 or age:AA314_08926.
- H+ + 10-Formyltetrahydrofolate <=> H2O + 5-10-Methenyltetrahydrofolate in the cytosol. Methenyltetrahydrofolate Cyclohydrolase (EC 3.5.4.9), encoded by nmh:NMBH4476_2023.
- NADPH + 5-10-Methenyltetrahydrofolate <=> NADP + 5-10-Methylenetetrahydrofolate in the cytosol. Methylenetetrahydrofolate Dehydrogenase (Nadp+) (EC 1.5.1.5), encoded by nmh:NMBH4476_2023.
- NADH + H+ + 5-10-Methylenetetrahydrofolate <=> 5-Methyltetrahydrofolate + NAD in the cytosol. 5-Methyltetrahydrofolate:Nad+ Oxidoreductase (EC 1.5.1.20), encoded by nmh:NMBH4476_1228.
- NADPH + H+ + 5-10-Methylenetetrahydrofolate <=> NADP + 5-Methyltetrahydrofolate in the cytosol. 5,10-methylenetetrahydrofolate reductase (FADH)-(NADP) (EC 1.5.1.20), encoded by nmh:NMBH4476_1228.
- 2 H+ + Tetrahydrofolate + N-Formyl-GAR <=> H2O + 5-10-Methenyltetrahydrofolate + GAR in the cytosol. N2-Formyl-N1-(5-phospho-D-ribosyl)glycinamide formyltransferase (EC 2.1.2.2), encoded by nmi:NMO_1377.
- ATP + 5-Formyltetrahydrofolate => ADP + Phosphate + 5-10-Methenyltetrahydrofolate in the cytosol. 5-Formyltetrahydrofolate Cyclo-Ligase (EC 6.3.3.2), encoded by nmh:NMBH4476_2044.
- 10-Formyltetrahydrofolate + L-Methionyl-tRNA <=> Tetrahydrofolate + N-Formylmethionyl-tRNA + H+ in the cytosol. 10-Formyltetrahydrofolate:L-methionyl-tRNA N-formyltransferase (EC 2.1.2.9), encoded by exm:U719_10860 or nmx:NMA510612_0175 or srb:P148_SR1C001G0826.
- Formate + ATP + Tetrahydrofolate <=> ADP + Phosphate + 10-Formyltetrahydrofolate in the cytosol. Formate--Tetrahydrofolate Ligase (EC 6.3.4.3), encoded by nms:NMBM01240355_1773 or asac:ATHSA_0965.
- Folate + 2 NADPH + 2 H+ <=> 2 NADP + Tetrahydrofolate in the cytosol. 5,6,7,8-Tetrahydrofolate:Nadp+ Oxidoreductase (EC 1.5.1.3), encoded by nmx:NMA510612_2476 or this:HZT40_08735.
- NADP + Tetrahydrofolate <=> NADPH + H+ + Dihydrofolate in the cytosol. 5,6,7,8-tetrahydrofolate:NADP+ oxidoreductase (EC 1.5.1.3), encoded by nmx:NMA510612_2476 or this:HZT40_08735.
- Dihydrofolate + NAD <=> NADH + H+ + Folate in the cytosol. Dihydrofolate:NAD+ oxidoreductase (EC 1.5.1.3), encoded by nmx:NMA510612_2476 or this:HZT40_08735.
- 2 NAD + Tetrahydrofolate <=> 2 NADH + 2 H+ + Folate in the cytosol. 5,6,7,8-Tetrahydrofolate:NAD+ oxidoreductase (EC 1.5.1.3), encoded by nmx:NMA510612_2476 or this:HZT40_08735.
- NADP + Dihydrofolate <=> NADPH + H+ + Folate in the cytosol. Dihydrofolate:NADP+ oxidoreductase (EC 1.5.1.3), encoded by nmx:NMA510612_2476 or this:HZT40_08735.
- NADH + H+ + Dihydrofolate <=> NAD + Tetrahydrofolate in the cytosol. 5,6,7,8-Tetrahydrofolate:NAD+ oxidoreductase (EC 1.5.1.3), encoded by nmx:NMA510612_2476 or this:HZT40_08735.

Subsystem: One carbon pool by folate